A KEGG organism pathway
Organism: Bordetella holmesii 44057 (Prokaryotes > Bacteria > Betaproteobacteria > Bordetella)
Projected from a reference pathway through KEGG orthologs, so not all of it need apply to this organism.
Only part of this genome's gene assignments is listed here. (part 7 of 7)

## Further reactions
- sn-Glycerol 3-phosphate <=> Glycerol. ATP + Glycerol <=> ADP + sn-Glycerol 3-phosphate (R00847, EC 2.7.1.30). Catalysed by glycerol kinase: D558_1899.
- sn-Glycerol 3-phosphate <=> 1-Acyl-sn-glycerol 3-phosphate. Acyl phosphate + sn-Glycerol 3-phosphate <=> 1-Acyl-sn-glycerol 3-phosphate + Orthophosphate (R12241, EC 2.3.1.275). Catalysed by acyl phosphate:glycerol-3-phosphate acyltransferase: plsY (D558_3681).
- 1,2-Diacyl-sn-glycerol <=> Phosphatidate. ATP + 1,2-Diacyl-sn-glycerol <=> ADP + Phosphatidate (R02240, EC 2.7.1.107). Catalysed by diacylglycerol kinase (ATP): D558_0373.
- CDP-diacylglycerol <=> Phosphatidylglycerophosphate. CDP-diacylglycerol + sn-Glycerol 3-phosphate <=> CMP + Phosphatidylglycerophosphate (R01801, EC 2.7.8.5). Catalysed by CDP-diacylglycerol---glycerol-3-phosphate 3-phosphatidyltransferase: pgsA (D558_2947).
- Phosphatidylglycerophosphate <=> Phosphatidylglycerol. Phosphatidylglycerophosphate + H2O <=> Phosphatidylglycerol + Orthophosphate (R02029, EC 3.1.3.27). Catalysed by phosphatidylglycerophosphatase A: D558_0377.
- Cardiolipin <=> Phosphatidylglycerol. 2 Phosphatidylglycerol <=> Cardiolipin + Glycerol (R07390, EC 2.7.8.-). Catalysed by cardiolipin synthase A/B: D558_0107.
- Cardiolipin <=> Phosphatidylglycerol. Phosphatidylglycerol + Phosphatidylethanolamine <=> Cardiolipin + Ethanolamine (R11062, EC 2.7.8.-). Catalysed by cardiolipin synthase C: D558_1050.
- D-Glucose 6-phosphate <=> D-Fructose 6-phosphate (R00771, EC 5.3.1.9). Catalysed by glucose-6-phosphate isomerase: D558_0467.
- D-Ornithine <=> 5-Amino-2-oxopentanoic acid. D-Ornithine + 2-Oxo acid <=> 5-Amino-2-oxopentanoic acid + D-Amino acid (R02459, EC 2.6.1.21). Catalysed by D-alanine transaminase: D558_1275.
- Glutathione <=> Cys-Gly. Glutathione + H2O <=> Cys-Gly + L-Glutamate (R00494, EC 3.4.19.13). Catalysed by gamma-glutamyltranspeptidase / glutathione hydrolase: D558_2519.
- Cys-Gly <=> Glycine + L-Cysteine. Cys-Gly + H2O <=> L-Cysteine + Glycine (R00899, EC 3.4.11.1, 3.4.11.2). Catalysed by leucyl aminopeptidase: D558_2312; aminopeptidase N: pepN (D558_2596).
- Glutathione <=> (5-L-Glutamyl)-L-amino acid. Glutathione + L-Amino acid <=> Cys-Gly + (5-L-Glutamyl)-L-amino acid (R01262, EC 2.3.2.2). Catalysed by gamma-glutamyltranspeptidase / glutathione hydrolase: D558_2519.
- R-S-Glutathione <=> R-S-Cysteinylglycine. R-S-Glutathione + H2O <=> R-S-Cysteinylglycine + L-Glutamate (R03916, EC 2.3.2.2). Catalysed by gamma-glutamyltranspeptidase / glutathione hydrolase: D558_2519.
- R-S-Cysteinylglycine <=> S-Substituted L-cysteine. R-S-Cysteinylglycine + H2O <=> S-Substituted L-cysteine + Glycine (R04951, EC 3.4.11.1, 3.4.11.2). Catalysed by leucyl aminopeptidase: D558_2312; aminopeptidase N: pepN.
- Glutathione disulfide <=> Glutathione. 2 Glutathione + NADP+ <=> Glutathione disulfide + NADPH + H+ (R00115, EC 1.8.1.7). Catalysed by glutathione reductase (NADPH): D558_3757.
- Glutathione <=> 5-Oxoproline + Cys-Gly. Glutathione <=> Cys-Gly + 5-Oxoproline (R11861, EC 4.3.2.7). Catalysed by glutathione-specific gamma-glutamylcyclotransferase: D558_0662.
- Glutathione disulfide <=> Glutathione. Hydrogen peroxide + 2 Glutathione <=> Glutathione disulfide + 2 H2O (R00274, EC 1.11.1.9). Catalysed by glutathione peroxidase: D558_3413.
- Glutathione disulfide <=> Glutathione. 2 Glutathione + ROOH <=> Glutathione disulfide + H2O + ROH (R12578, EC 1.11.1.27). Catalysed by glutathione-dependent peroxiredoxin: D558_3668; glutaredoxin/glutathione-dependent peroxiredoxin: D558_2869.
- Peptide <=> L-Proline. Peptide + H2O <=> L-Proline + Peptide (R00135, EC 3.4.11.5). Catalysed by proline iminopeptidase: pip (D558_0593).
- (R)-Malate <=> Pyruvate. (R)-Malate + NAD+ <=> Pyruvate + CO2 + NADH + H+ (R00215, EC 1.1.1.83). Catalysed by tartrate dehydrogenase/decarboxylase / D-malate dehydrogenase: D558_0020.
- 4-Carboxy-4-hydroxy-2-oxoadipate <=> Oxaloacetate. 4-Carboxy-4-hydroxy-2-oxoadipate <=> Oxaloacetate + Pyruvate (R00350, EC 4.1.3.17). Catalysed by 4-hydroxy-4-methyl-2-oxoglutarate aldolase: ligK.
- L-Asparagine <=> L-Aspartate. L-Asparagine + H2O <=> L-Aspartate + Ammonia (R00485, EC 3.5.1.1). Catalysed by L-asparaginase / beta-aspartyl-peptidase: iaaA (D558_2340).
- L-Asparagine <=> L-Aspartate. ATP + L-Aspartate + L-Glutamine + H2O <=> AMP + Diphosphate + L-Asparagine + L-Glutamate (R00578, EC 6.3.5.4). Catalysed by asparagine synthase (glutamine-hydrolysing): D558_1474.
- ITP <=> IMP. ITP + H2O <=> IMP + Diphosphate (R00720, EC 3.6.1.66). Catalysed by XTP/dITP diphosphohydrolase: rdgB.
- ITP <=> IDP. ATP + IDP <=> ADP + ITP (R00722, EC 2.7.4.6). Catalysed by nucleoside-diphosphate kinase: D558_0685.
- Ethanol <=> Acetaldehyde. Ethanol + NADP+ <=> Acetaldehyde + NADPH + H+ (R00746, EC 1.1.1.2). Catalysed by alcohol dehydrogenase (NADP+): D558_0340.
- Ethanol <=> Acetaldehyde. Ethanol + NAD+ <=> Acetaldehyde + NADH + H+ (R00754, EC 1.1.1.1). Catalysed by alcohol dehydrogenase: D558_3927; S-(hydroxymethyl)glutathione dehydrogenase / alcohol dehydrogenase: D558_1583.
- ADP-ribose <=> D-Ribose 5-phosphate. ADP-ribose + H2O <=> AMP + D-Ribose 5-phosphate (R01054, EC 3.6.1.13, 3.6.1.-). Catalysed by ADP-ribose diphosphatase: D558_2972.
- Acyl-[acyl-carrier protein] <=> trans-2,3-Dehydroacyl-[acyl-carrier protein]. Acyl-[acyl-carrier protein] + NADP+ <=> trans-2,3-Dehydroacyl-[acyl-carrier protein] + NADPH + H+ (R01404, EC 1.3.1.10). Catalysed by enoyl-[acyl-carrier protein] reductase I: fabI, D558_3021.
- 5-Methylcytosine <=> Thymine. 5-Methylcytosine + H2O <=> Thymine + Ammonia (R01411, EC 3.5.4.1). Catalysed by cytosine/creatinine deaminase: D558_1636.
- Cob(I)alamin <=> Cobamide coenzyme. ATP + Cob(I)alamin <=> Triphosphate + Cobamide coenzyme (R01492, EC 2.5.1.17). Catalysed by cob(I)alamin adenosyltransferase: D558_1271.
- Deoxycytidine <=> dCMP. dCMP + H2O <=> Deoxycytidine + Orthophosphate (R01664, EC 3.1.3.5). Catalysed by 5'/3'-nucleotidase: surE.
- Pyridoxal <=> Pyridoxamine. Pyridoxamine + H2O + Oxygen <=> Pyridoxal + Ammonia + Hydrogen peroxide (R01710, EC 1.4.3.5). Catalysed by pyridoxamine 5'-phosphate oxidase: pdxH.
- Pyridoxal <=> Pyridoxine. Pyridoxine + Oxygen <=> Pyridoxal + Hydrogen peroxide (R01711, EC 1.4.3.5). Catalysed by pyridoxamine 5'-phosphate oxidase: pdxH.
- (R)-S-Lactoylglutathione <=> (R)-Lactate. (R)-S-Lactoylglutathione + H2O <=> Glutathione + (R)-Lactate (R01736, EC 3.1.2.6). Catalysed by hydroxyacylglutathione hydrolase: gloB (D558_2064).
- 2-Keto-D-gluconic acid <=> D-Gluconic acid. D-Gluconic acid + FAD <=> 2-Keto-D-gluconic acid + FADH2 (R01741, EC 1.1.99.3). Catalysed by gluconate 2-dehydrogenase alpha chain: D558_2689; gluconate 2-dehydrogenase gamma chain: D558_2690.
- O-Acetyl-L-homoserine <=> L-Homoserine. Acetyl-CoA + L-Homoserine <=> CoA + O-Acetyl-L-homoserine (R01776, EC 2.3.1.31). Catalysed by homoserine O-acetyltransferase/O-succinyltransferase: metX.
- Quinate <=> 3-Dehydroquinate. Quinate + PQQ <=> PQQH2 + 3-Dehydroquinate (R01873, EC 1.1.5.8). Catalysed by quinate dehydrogenase (quinone): D558_0055.
- Imidazole-4-acetaldehyde <=> Imidazole-4-acetate. Imidazole-4-acetaldehyde + NAD+ + H2O <=> Imidazole-4-acetate + NADH + H+ (R04065, EC 1.2.1.3). Catalysed by aldehyde dehydrogenase (NAD+): D558_1335, D558_3789.
- Nicotinamide-beta-riboside <=> Nicotinamide D-ribonucleotide. Nicotinamide D-ribonucleotide + H2O <=> Nicotinamide-beta-riboside + Orthophosphate (R02323, EC 3.1.3.5). Catalysed by 5'/3'-nucleotidase: surE.
- Nicotinamide D-ribonucleotide <=> NAD+. NAD+ + H2O <=> AMP + Nicotinamide D-ribonucleotide (R00103, EC 3.6.1.22). Catalysed by NAD+ diphosphatase: D558_2052.
- Nicotinamide D-ribonucleotide <=> NAD+. ATP + Nicotinamide D-ribonucleotide <=> Diphosphate + NAD+ (R00137, EC 2.7.7.18). Catalysed by nicotinate-nucleotide adenylyltransferase: D558_0032.
- Nicotinamide D-ribonucleotide <=> Nicotinate D-ribonucleotide. Nicotinamide D-ribonucleotide + H2O <=> Nicotinate D-ribonucleotide + Ammonia (R02322, EC 3.5.1.42). Catalysed by nicotinamide-nucleotide amidase: D558_0376.
- 2,4-Diketo-3-deoxy-L-fuconate <=> (S)-Lactate. 2,4-Diketo-3-deoxy-L-fuconate + H2O <=> (S)-Lactate + Pyruvate (R10691, EC 3.7.1.26). Catalysed by 2,4-didehydro-3-deoxy-L-rhamnonate hydrolase: D558_0406.
- Deoxyuridine <=> dUMP. dUMP + H2O <=> Deoxyuridine + Orthophosphate (R02102, EC 3.1.3.5). Catalysed by 5'/3'-nucleotidase: surE.
- (R)-Lactaldehyde <=> Methylglyoxal. (R)-Lactaldehyde + NAD+ <=> Methylglyoxal + NADH + H+ (R02527, EC 1.1.1.79). Catalysed by glyoxylate/hydroxypyruvate reductase: D558_0025.
- (R)-S-Lactoylglutathione <=> Methylglyoxal. (R)-S-Lactoylglutathione <=> Glutathione + Methylglyoxal (R02530, EC 4.4.1.5). Catalysed by lactoylglutathione lyase: gloA (D558_1023).
- beta-D-Fructose 6-phosphate <=> alpha-D-Glucose 6-phosphate. alpha-D-Glucose 6-phosphate <=> beta-D-Fructose 6-phosphate (R02740, EC 5.3.1.9). Catalysed by glucose-6-phosphate isomerase: D558_0467.
- 3-Oxoacyl-[acyl-carrier protein] <=> (3R)-3-Hydroxyacyl-[acyl-carrier protein]. (3R)-3-Hydroxyacyl-[acyl-carrier protein] + NADP+ <=> 3-Oxoacyl-[acyl-carrier protein] + NADPH + H+ (R02767, EC 1.1.1.100). Catalysed by 3-oxoacyl-[acyl-carrier protein] reductase: D558_1156, D558_2820, D558_3809.
- (3R)-3-Hydroxyacyl-[acyl-carrier protein] <=> trans-2,3-Dehydroacyl-[acyl-carrier protein]. (3R)-3-Hydroxyacyl-[acyl-carrier protein] <=> trans-2,3-Dehydroacyl-[acyl-carrier protein] + H2O (R10208, EC 4.2.1.59). Catalysed by 3-hydroxyacyl-[acyl-carrier-protein] dehydratase: fabZ.
- UDP-N-acetylmuramoyl-L-alanine <=> UDP-N-acetylmuramoyl-L-alanyl-D-glutamate. ATP + UDP-N-acetylmuramoyl-L-alanine + D-Glutamate <=> ADP + Orthophosphate + UDP-N-acetylmuramoyl-L-alanyl-D-glutamate (R02783, EC 6.3.2.9). Catalysed by UDP-N-acetylmuramoylalanine--D-glutamate ligase: murD (D558_2147).
- UDPMurNAc(oyl-L-Ala-D-gamma-Glu-L-Lys-D-Ala-D-Ala) <=> MurAc(oyl-L-Ala-D-gamma-Glu-L-Lys-D-Ala-D-Ala)-diphospho-undecaprenol. UDPMurNAc(oyl-L-Ala-D-gamma-Glu-L-Lys-D-Ala-D-Ala) + di-trans,poly-cis-Undecaprenyl phosphate <=> UMP + MurAc(oyl-L-Ala-D-gamma-Glu-L-Lys-D-Ala-D-Ala)-diphospho-undecaprenol (R05629, EC 2.7.8.13). Catalysed by phospho-N-acetylmuramoyl-pentapeptide-transferase: mraY.
- MurAc(oyl-L-Ala-D-gamma-Glu-L-Lys-D-Ala-D-Ala)-diphospho-undecaprenol <=> Undecaprenyl-diphospho-N-acetylmuramoyl-(N-acetylglucosamine)-L-alanyl-gamma-D-glutamyl-L-lysyl-D-alanyl-D-alanine. MurAc(oyl-L-Ala-D-gamma-Glu-L-Lys-D-Ala-D-Ala)-diphospho-undecaprenol + UDP-N-acetyl-alpha-D-glucosamine <=> Undecaprenyl-diphospho-N-acetylmuramoyl-(N-acetylglucosamine)-L-alanyl-gamma-D-glutamyl-L-lysyl-D-alanyl-D-alanine + UDP (R05662, EC 2.4.1.227). Catalysed by UDP-N-acetylglucosamine--N-acetylmuramyl-(pentapeptide) pyrophosphoryl-undecaprenol N-acetylglucosamine transferase: D558_2150.
- XTP <=> Xanthosine 5'-phosphate. XTP + H2O <=> Xanthosine 5'-phosphate + Diphosphate (R02720, EC 3.6.1.66). Catalysed by XTP/dITP diphosphohydrolase: rdgB.
- Pantetheine <=> Pantetheine 4'-phosphate. ATP + Pantetheine <=> ADP + Pantetheine 4'-phosphate (R02971, EC 2.7.1.33). Catalysed by type III pantothenate kinase: D558_1283.
- 3-Mercaptolactate <=> Mercaptopyruvate. 3-Mercaptolactate + NAD+ <=> Mercaptopyruvate + NADH + H+ (R03104, EC 1.1.1.27). Catalysed by L-lactate dehydrogenase: ldh.
- UDP-N-acetylmuramoyl-L-alanine <=> UDP-N-acetylmuramate. ATP + UDP-N-acetylmuramate + L-Alanine <=> ADP + Orthophosphate + UDP-N-acetylmuramoyl-L-alanine (R03193, EC 6.3.2.8). Catalysed by UDP-N-acetylmuramate--alanine ligase: murC (D558_2151).
- 4-Trimethylammoniobutanal <=> 4-Trimethylammoniobutanoate. 4-Trimethylammoniobutanal + NAD+ + H2O <=> 4-Trimethylammoniobutanoate + NADH + H+ (R03283, EC 1.2.1.3). Catalysed by aldehyde dehydrogenase (NAD+): D558_1335, D558_3789.
- 2-Carboxy-2,5-dihydro-5-oxofuran-2-acetate <=> 2-Oxo-2,3-dihydrofuran-5-acetate. 2-Carboxy-2,5-dihydro-5-oxofuran-2-acetate <=> 2-Oxo-2,3-dihydrofuran-5-acetate + CO2 (R03470, EC 4.1.1.44). Catalysed by 4-carboxymuconolactone decarboxylase: D558_0529, D558_1657, D558_3683, D558_3865.
- 3'-AMP <=> Adenosine. 3'-AMP + H2O <=> Adenosine + Orthophosphate (R01562, EC 3.1.3.6). Catalysed by 5'/3'-nucleotidase: surE.
- 3'-UMP <=> Uridine. 3'-UMP + H2O <=> Uridine + Orthophosphate (R01877, EC 3.1.3.6). Catalysed by 5'/3'-nucleotidase: surE.
- Carbamate <=> Carbamoyl phosphate. ATP + Carbamate <=> ADP + Carbamoyl phosphate (R01395, EC 6.3.5.5). Catalysed by carbamoyl-phosphate synthase large subunit: carB; carbamoyl-phosphate synthase small subunit: carA.
- Hydrogen selenide <=> Selenophosphoric acid. ATP + Hydrogen selenide + H2O <=> AMP + Selenophosphoric acid + Orthophosphate (R03595, EC 2.7.9.3). Catalysed by selenide, water dikinase: selD (D558_1711).
- Selenophosphoric acid <=> L-Selenocysteinyl-tRNA(Sec). L-Seryl-tRNA(Sec) + Selenophosphoric acid <=> L-Selenocysteinyl-tRNA(Sec) + Orthophosphate (R08219, EC 2.9.1.1). Catalysed by L-seryl-tRNA(Ser) seleniumtransferase: selA (D558_1707).
- Glutaminyl-tRNA <=> L-Glutamine. ATP + L-Glutamine + tRNA(Gln) <=> AMP + Diphosphate + Glutaminyl-tRNA (R03652, EC 6.1.1.18). Catalysed by glutaminyl-tRNA synthetase: glnS (D558_0317).
- Glutaminyl-tRNA <=> L-Glutamyl-tRNA(Gln). Glutaminyl-tRNA + L-Glutamate + Orthophosphate + ADP <=> L-Glutamyl-tRNA(Gln) + L-Glutamine + ATP + H2O (R03905, EC 6.3.5.7). Catalysed by aspartyl-tRNA(Asn)/glutamyl-tRNA(Gln) amidotransferase subunit A: D558_1544, gatA (D558_1791); aspartyl-tRNA(Asn)/glutamyl-tRNA(Gln) amidotransferase subunit B: gatB (D558_1790); aspartyl-tRNA(Asn)/glutamyl-tRNA(Gln) amidotransferase subunit C: D558_1792.
- 3'-CMP <=> Cytidine. 3'-CMP + H2O <=> Cytidine + Orthophosphate (R02370, EC 3.1.3.6). Catalysed by 5'/3'-nucleotidase: surE.
- 3-Hydroxyisovaleryl-CoA <=> 3-Methylcrotonyl-CoA. 3-Hydroxyisovaleryl-CoA <=> 3-Methylcrotonyl-CoA + H2O (R04137, EC 4.2.1.17). Catalysed by enoyl-CoA hydratase: D558_1732; 3-hydroxyacyl-CoA dehydrogenase / enoyl-CoA hydratase / 3-hydroxybutyryl-CoA epimerase: D558_2790.
- (2S,3S)-3-Hydroxy-2-methylbutanoyl-CoA <=> 2-Methylacetoacetyl-CoA. (2S,3S)-3-Hydroxy-2-methylbutanoyl-CoA + NAD+ <=> 2-Methylacetoacetyl-CoA + NADH + H+ (R04203, EC 1.1.1.35). Catalysed by 3-hydroxyacyl-CoA dehydrogenase / enoyl-CoA hydratase / 3-hydroxybutyryl-CoA epimerase: D558_2790.
- (2S,3S)-3-Hydroxy-2-methylbutanoyl-CoA <=> 2-Methylbut-2-enoyl-CoA. (2S,3S)-3-Hydroxy-2-methylbutanoyl-CoA <=> 2-Methylbut-2-enoyl-CoA + H2O (R04204, EC 4.2.1.17). Catalysed by enoyl-CoA hydratase: D558_1732; 3-hydroxyacyl-CoA dehydrogenase / enoyl-CoA hydratase / 3-hydroxybutyryl-CoA epimerase: D558_2790.
- 2-Pyrone-4,6-dicarboxylate <=> (1E)-4-Oxobut-1-ene-1,2,4-tricarboxylate. 2-Pyrone-4,6-dicarboxylate + H2O <=> (1E)-4-Oxobut-1-ene-1,2,4-tricarboxylate (R04277, EC 3.1.1.57). Catalysed by 2-pyrone-4,6-dicarboxylate lactonase: D558_0859, D558_3685.
- (1E)-4-Oxobut-1-ene-1,2,4-tricarboxylate <=> (1E,3E)-4-Hydroxybuta-1,3-diene-1,2,4-tricarboxylate (R07839, EC 5.3.2.8). Catalysed by 4-oxalomesaconate tautomerase: D558_0857.
- O-1-Alk-1-enyl-2-acyl-sn-glycero-3-phosphoethanolamine <=> 1-Alkenyl-2-acylglycerol. O-1-Alk-1-enyl-2-acyl-sn-glycero-3-phosphoethanolamine + H2O <=> 1-Alkenyl-2-acylglycerol + Ethanolamine phosphate (R07381, EC 3.1.4.3). Catalysed by phospholipase C: D558_2246, D558_3275.
- 4-Carboxy-4-hydroxy-2-oxoadipate <=> (1E)-4-Oxobut-1-ene-1,2,4-tricarboxylate. 4-Carboxy-4-hydroxy-2-oxoadipate <=> (1E)-4-Oxobut-1-ene-1,2,4-tricarboxylate + H2O (R04478, EC 4.2.1.83). Catalysed by 4-oxalmesaconate hydratase: ligJ (D558_0856).
- Cortolone <=> Tetrahydrocortisone. Cortolone + NAD+ <=> Tetrahydrocortisone + NADH + H+ (R04831, EC 1.1.1.53). Catalysed by 3alpha(or 20beta)-hydroxysteroid dehydrogenase: D558_0953.
- Cortol <=> Urocortisol. Cortol + NAD+ <=> Urocortisol + NADH + H+ (R04834, EC 1.1.1.53). Catalysed by 3alpha(or 20beta)-hydroxysteroid dehydrogenase: D558_0953.
- Pregnanediol <=> Pregnanolone. Pregnanediol + NAD+ <=> Pregnanolone + NADH + H+ (R04847, EC 1.1.1.53). Catalysed by 3alpha(or 20beta)-hydroxysteroid dehydrogenase: D558_0953.
- 3-(3-Hydroxyphenyl)propanoic acid <=> 3-(2,3-Dihydroxyphenyl)propanoate. 3-(3-Hydroxyphenyl)propanoic acid + Oxygen + NADH + H+ <=> 3-(2,3-Dihydroxyphenyl)propanoate + H2O + NAD+ (R06786, EC 1.14.13.127). Catalysed by 3-(3-hydroxy-phenyl)propionate hydroxylase: D558_1682.
- Phenylpropanoate <=> cis-3-(Carboxy-ethyl)-3,5-cyclo-hexadiene-1,2-diol. Phenylpropanoate + Oxygen + NADH + H+ <=> cis-3-(Carboxy-ethyl)-3,5-cyclo-hexadiene-1,2-diol + NAD+ (R06782, EC 1.14.12.19). Catalysed by 3-phenylpropionate/trans-cinnamate dioxygenase ferredoxin reductase component: D558_1517, thcD.
- 5-Hydroxyindoleacetaldehyde <=> 5-Hydroxyindoleacetate. 5-Hydroxyindoleacetaldehyde + NAD+ + H2O <=> 5-Hydroxyindoleacetate + H+ + NADH (R04903, EC 1.2.1.3). Catalysed by aldehyde dehydrogenase (NAD+): D558_1335, D558_3789.
- L-Selenocystathionine <=> Selenohomocysteine. L-Selenocystathionine + H2O <=> Selenohomocysteine + Ammonia + Pyruvate (R04941, EC 4.4.1.13). Catalysed by cysteine-S-conjugate beta-lyase: metC.
- Selenohomocysteine <=> L-Selenomethionine. Selenohomocysteine + 5-Methyltetrahydropteroyltri-L-glutamate <=> L-Selenomethionine + Tetrahydropteroyltri-L-glutamate (R09365, EC 2.1.1.13, 2.1.1.14). Catalysed by 5-methyltetrahydrofolate--homocysteine methyltransferase: metH; 5-methyltetrahydropteroyltriglutamate--homocysteine methyltransferase: metE.
- L-Selenomethionine <=> Selenomethionyl-tRNA(Met). ATP + L-Selenomethionine + tRNA(Met) <=> AMP + Diphosphate + Selenomethionyl-tRNA(Met) (R04773, EC 6.1.1.10). Catalysed by methionyl-tRNA synthetase: metG (D558_0510).
- Guanosine 3'-phosphate <=> Guanosine. Guanosine 3'-phosphate + H2O <=> Guanosine + Orthophosphate (R02148, EC 3.1.3.6). Catalysed by 5'/3'-nucleotidase: surE.
- trans-3-Chloroacrylic acid <=> trans-3-Chloroallyl aldehyde. trans-3-Chloroallyl aldehyde + H2O <=> trans-3-Chloroacrylic acid + 2 H+ (R05237, EC 1.2.1.3). Catalysed by aldehyde dehydrogenase (NAD+): D558_1335, D558_3789.
- trans-3-Chloroallyl aldehyde <=> trans-3-Chloro-2-propene-1-ol. trans-3-Chloro-2-propene-1-ol + NAD+ <=> trans-3-Chloroallyl aldehyde + NADH + H+ (R05233, EC 1.1.1.1). Catalysed by alcohol dehydrogenase: D558_3927; S-(hydroxymethyl)glutathione dehydrogenase / alcohol dehydrogenase: D558_1583.
- cis-3-Chloroacrylic acid <=> cis-3-Chloroallyl aldehyde. cis-3-Chloroallyl aldehyde + H2O <=> cis-3-Chloroacrylic acid + 2 H+ (R05238, EC 1.2.1.3). Catalysed by aldehyde dehydrogenase (NAD+): D558_1335, D558_3789.
- cis-3-Chloroallyl aldehyde <=> cis-3-Chloro-2-propene-1-ol. cis-3-Chloro-2-propene-1-ol + NAD+ <=> cis-3-Chloroallyl aldehyde + NADH + H+ (R05234, EC 1.1.1.1). Catalysed by alcohol dehydrogenase: D558_3927; S-(hydroxymethyl)glutathione dehydrogenase / alcohol dehydrogenase: D558_1583.
- Chloroacetic acid <=> Chloroacetaldehyde. Chloroacetaldehyde + NAD+ + H2O <=> Chloroacetic acid + NADH + H+ (R05286, EC 1.2.1.3). Catalysed by aldehyde dehydrogenase (NAD+): D558_1335, D558_3789.
- Adipyl-CoA <=> 5-Carboxy-2-pentenoyl-CoA. Adipyl-CoA + FAD <=> 5-Carboxy-2-pentenoyl-CoA + FADH2 (R06943, EC 1.3.99.-). Catalysed by acyl-CoA dehydrogenase: D558_1770.
- 2-Chloromaleylacetate <=> 2-Maleylacetate. 2-Chloromaleylacetate + NADH <=> 2-Maleylacetate + NAD+ + Cl- (R05355, EC 1.3.1.32). Catalysed by maleylacetate reductase: tfdF.
- 4-Chlorocatechol <=> 5-Chloro-2-hydroxymuconic semialdehyde. 4-Chlorocatechol + Oxygen <=> 5-Chloro-2-hydroxymuconic semialdehyde (R05406, EC 1.13.11.2). Catalysed by catechol 2,3-dioxygenase: D558_0150.
- 1-Carboxybiuret <=> Urea-1,3-dicarboxylate. 1-Carboxybiuret + H2O <=> Urea-1,3-dicarboxylate + Ammonia (R12333, EC 3.5.1.131). Catalysed by 1-carboxybiuret hydrolase: D558_0086.
- L-Allothreonine <=> Glycine. L-Allothreonine <=> Glycine + Acetaldehyde (R06171, EC 4.1.2.48). Catalysed by threonine aldolase: D558_2331.
- (R,R)-Tartaric acid <=> 2-Hydroxy-3-oxosuccinate. (R,R)-Tartaric acid + NAD+ <=> 2-Hydroxy-3-oxosuccinate + NADH + H+ (R06180, EC 1.1.1.93). Catalysed by tartrate dehydrogenase/decarboxylase / D-malate dehydrogenase: D558_0020.
- (R)-Lipoate <=> Lipoyl-AMP. ATP + (R)-Lipoate <=> Diphosphate + Lipoyl-AMP (R07770, EC 6.3.1.20). Catalysed by lipoate---protein ligase: D558_3416.
- 5-Fluorocyclohexadiene-cis,cis-1,2-diol-1-carboxylate <=> 4-Fluorocatechol. 5-Fluorocyclohexadiene-cis,cis-1,2-diol-1-carboxylate + NAD+ <=> 4-Fluorocatechol + NADH + CO2 + H+ (R08112, EC 1.3.1.25). Catalysed by dihydroxycyclohexadiene carboxylate dehydrogenase: D558_1108.
- 4-Fluorocatechol <=> 3-Fluoro-cis,cis-muconate. 4-Fluorocatechol + Oxygen <=> 3-Fluoro-cis,cis-muconate (R08115, EC 1.13.11.1). Catalysed by catechol 1,2-dioxygenase: catA.
- 3-Fluoro-cis,cis-muconate <=> 4-Fluoromuconolactone (R08116, EC 5.5.1.1). Catalysed by muconate cycloisomerase: catB.
- 4-Fluorocyclohexadiene-cis,cis-1,2-diol-1-carboxylate <=> 4-Fluorocatechol. 4-Fluorocyclohexadiene-cis,cis-1,2-diol-1-carboxylate + NAD+ <=> 4-Fluorocatechol + NADH + CO2 + H+ (R08113, EC 1.3.1.25). Catalysed by dihydroxycyclohexadiene carboxylate dehydrogenase: D558_1108.
- (S)-2-Aminobutanoate <=> 2-Oxobutanoate. (S)-2-Aminobutanoate + 2-Oxoglutarate <=> 2-Oxobutanoate + L-Glutamate (R10991, EC 2.6.1.42). Catalysed by branched-chain amino acid aminotransferase: ilvE, D558_2247.
- (S)-2-Aminobutanoate <=> gamma-L-Glutamyl-L-2-aminobutyrate. ATP + L-Glutamate + (S)-2-Aminobutanoate <=> ADP + Orthophosphate + gamma-L-Glutamyl-L-2-aminobutyrate (R10993, EC 6.3.2.2). Catalysed by glutamate---cysteine ligase: gshA.
- gamma-L-Glutamyl-L-2-aminobutyrate <=> Ophthalmate. ATP + gamma-L-Glutamyl-L-2-aminobutyrate + Glycine <=> ADP + Orthophosphate + Ophthalmate (R10994, EC 6.3.2.3). Catalysed by glutathione synthase: gshB.
- (R)-Lipoate <=> Enzyme N6-(lipoyl)lysine. ATP + (R)-Lipoate + [Lipoyl-carrier protein]-L-lysine <=> Protein N6-(lipoyl)lysine + AMP + Diphosphate (R11143, EC 6.3.1.20). Catalysed by lipoate---protein ligase: D558_3416.
- H. pylori KDO2-lipid IVA <=> Stearoyl-KDO2-lipid IVA. Octadecanoyl-[acyl-carrier protein] + H. pylori KDO2-lipid IVA <=> Stearoyl-KDO2-lipid IVA + Acyl-carrier protein (R12193, EC 2.3.1.-). Catalysed by Kdo2-lipid IVA lauroyltransferase/acyltransferase: D558_1252, D558_1253.
- Acyl-[acyl-carrier protein] <=> Acyl phosphate. Acyl-[acyl-carrier protein] + Orthophosphate <=> Acyl phosphate + Acyl-carrier protein (R12240, EC 2.3.1.274). Catalysed by phosphate acyltransferase: plsX (D558_2285).
- (R)-Lipoate <=> Lipoylprotein. ATP + (R)-Lipoate + Glycine cleavage system H <=> Lipoylprotein + AMP + Diphosphate (R12433, EC 6.3.1.20). Catalysed by lipoate---protein ligase: D558_3416.
- Dihydrolipoate <=> Dihydrolipoyl-AMP. ATP + Dihydrolipoate <=> Dihydrolipoyl-AMP + Diphosphate (R12434). Catalysed by lipoate---protein ligase: D558_3416.
- 2-Aminoethylphosphonate <=> Phosphonoacetaldehyde. 2-Aminoethylphosphonate + Oxygen + H2O <=> Phosphonoacetaldehyde + Ammonia + Hydrogen peroxide (R13389, EC 1.5.3.27). Catalysed by 2-(methylaminoethyl)phosphonate oxidase: D558_2387.
- Pre-alcaligin <=> Alcaligin. Pre-alcaligin + ATP <=> Alcaligin + Diphosphate + AMP (R13592, EC 6.3.2.-). Catalysed by alcaligin synthetase: D558_3367.
- Acyl-[acyl-carrier protein] + Malonyl-[acyl-carrier protein] <=> 3-Oxoacyl-[acyl-carrier protein] + CO2 + Acyl-carrier protein (R02768, EC 2.3.1.179). Catalysed by 3-oxoacyl-[acyl-carrier-protein] synthase II: fabF.

## Other genes on the map
- petA (D558_1550): ubiquinol-cytochrome c reductase iron-sulfur subunit [K00411; EC 7.1.1.8]
- D558_1549: ubiquinol-cytochrome c reductase cytochrome b subunit [K00412]
- D558_1548: ubiquinol-cytochrome c reductase cytochrome c1 subunit [K00413]
- D558_1832: cytochrome bd-I ubiquinol oxidase subunit X [K00424; EC 7.1.1.7]
- atpB (D558_1735): F-type H+-transporting ATPase subunit a [K02108]
- atpF (D558_1737): F-type H+-transporting ATPase subunit b [K02109]
- atpE (D558_1736): F-type H+-transporting ATPase subunit c [K02110]
- atpA (D558_1739): F-type H+/Na+-transporting ATPase subunit alpha [K02111; EC 7.1.2.2, 7.2.2.1]
- atpD (D558_1741): F-type H+/Na+-transporting ATPase subunit beta [K02112; EC 7.1.2.2, 7.2.2.1]
- atpH (D558_1738): F-type H+-transporting ATPase subunit delta [K02113]
- atpC (D558_1742): F-type H+-transporting ATPase subunit epsilon [K02114]
- atpG (D558_1740): F-type H+-transporting ATPase subunit gamma [K02115]
- ctaD (D558_1598): cytochrome c oxidase subunit I [K02274; EC 7.1.1.9]
- D558_1600: cytochrome c oxidase subunit III [K02276; EC 7.1.1.9]
- rfaC (D558_1286): lipopolysaccharide heptosyltransferase I [K02841; EC 2.4.99.23]
- D558_2556: glycosyltransferase 9 family protein [K02843; EC 2.4.99.24]
- D558_0213: O-Antigen ligase family protein [K02847; EC 2.4.99.26]
- D558_1291: O-Antigen ligase family protein [K02847; EC 2.4.99.26]
- D558_3855: O-Antigen ligase family protein [K02847; EC 2.4.99.26]
- D558_3857: putative membrane protein [K02847; EC 2.4.99.26]
- D558_2144: cell division protein FtsI (penicillin-binding protein 3) [K03587; EC 3.4.16.4]
- mtgA (D558_1957): peptidoglycan glycosyltransferase [K03814; EC 2.4.99.28]
- D558_0374: NADH:quinone reductase (non-electrogenic) [K03885; EC 1.6.5.9]
- D558_2769: penicillin-binding , 1A family protein [K05366; EC 2.4.99.28, 3.4.16.4]
- pbpC (D558_2709): penicillin-binding protein 1C [K05367; EC 2.4.99.28]
- mrdA (D558_1796): penicillin-binding protein 2 [K05515; EC 3.4.16.4]
- dacB (D558_2997): serine-type D-Ala-D-Ala carboxypeptidase/endopeptidase (penicillin-binding protein 4) [K07259; EC 3.4.16.4, 3.4.21.-]
- D558_2123: cytochrome c [K08738]
- cytC (D558_2688): cytochrome c [K08738]
- D558_3366: hydroxyputrescine acyltransferase [K28708; EC 2.3.1.-]

Name of this pathway: Metabolic pathways - Bordetella holmesii 44057
KEGG pathway bhm01100

## Modules complete in this genome
- Valine/isoleucine biosynthesis, pyruvate => valine / 2-oxobutanoate => isoleucine (M00019)
- Serine biosynthesis, glycerate-3P => serine (M00020)
- Shikimate pathway, phosphoenolpyruvate + erythrose-4P => chorismate (M00022)
- Tryptophan biosynthesis, chorismate => tryptophan (M00023)
- Phenylalanine biosynthesis, chorismate => phenylpyruvate => phenylalanine (M00024)
- Tyrosine biosynthesis, chorismate => HPP => tyrosine (M00025)
- Histidine biosynthesis, PRPP => histidine (M00026)
- Ornithine biosynthesis, glutamate => ornithine (M00028)
- De novo purine biosynthesis, PRPP + glutamine => IMP (M00048)
- Adenine ribonucleotide biosynthesis, IMP => ADP,ATP (M00049)
- Guanine ribonucleotide biosynthesis, IMP => GDP,GTP (M00050)
- Pyrimidine ribonucleotide biosynthesis, UMP => UDP/UTP,CDP/CTP (M00052)
- Ectoine biosynthesis, aspartate => ectoine (M00033)
- Deoxyribonucleotide biosynthesis, ADP/GDP/CDP/UDP => dATP/dGTP/dCTP/dUTP (M00053)
- beta-Oxidation, acyl-CoA synthesis (M00086)
- CMP-KDO biosynthesis, ribulose-5P => CMP-KDO (M00063)
- ADP-LDmanHep biosynthesis, sedoheptulose-7P => ADP-LDmanHep (M00064)
- Cytochrome bd ubiquinol oxidase (M00153)
- Tyrosine degradation, tyrosine => homogentisate (M00044)
- NADH:quinone oxidoreductase, prokaryotes (M00144)
- Succinate dehydrogenase, prokaryotes (M00149)
- Citrate cycle, first carbon oxidation, oxaloacetate => 2-oxoglutarate (M00010)
- Citrate cycle, second carbon oxidation, 2-oxoglutarate => oxaloacetate (M00011)
- Glyoxylate cycle (M00012)
- Glycolysis, core module involving three-carbon compounds (M00002)
- Gluconeogenesis, oxaloacetate => fructose-6P (M00003)
- PRPP biosynthesis, ribose-5P => PRPP (M00005)
- Ubiquinone biosynthesis, prokaryotes, chorismate (+ polyprenyl-PP) => ubiquinol (M00117)
- Glutathione biosynthesis, glutamate => glutathione (M00118)
- Pentose phosphate pathway, non-oxidative phase, fructose-6P => ribose-5P (M00007)
- Citrate cycle (TCA cycle, Krebs cycle) (M00009)
- Proline biosynthesis, glutamate => proline (M00015)
- Lysine biosynthesis, succinyl-DAP pathway, aspartate => lysine (M00016)
- Threonine biosynthesis, aspartate => homoserine => threonine (M00018)
- Coenzyme A biosynthesis, pantothenate => CoA (M00120)
- Heme biosynthesis, plants and bacteria, glutamate => heme (M00121)
- Cytochrome bc1 complex respiratory unit (M00151)
- Glycine cleavage system (M00621)
- Catechol ortho-cleavage, catechol => 3-oxoadipate (M00568)
- Isoleucine biosynthesis, threonine => 2-oxobutanoate => isoleucine (M00570)
- F-type ATPase, prokaryotes and chloroplasts (M00157)
- Phosphate acetyltransferase-acetate kinase pathway, acetyl-CoA => acetate (M00579)
- Leucine biosynthesis, 2-oxoisovalerate => 2-oxoisocaproate (M00432)
- Fatty acid biosynthesis, initiation (M00082)
- Fatty acid biosynthesis, elongation (M00083)
- CAM (Crassulacean acid metabolism), dark (M00168)
- Pyruvate oxidation, pyruvate => acetyl-CoA (M00307)
- beta-Oxidation (M00087)
- Phosphatidylethanolamine (PE) biosynthesis, PA => PS => PE (M00093)
- Arginine biosynthesis, ornithine => arginine (M00844)
- Siroheme biosynthesis, glutamyl-tRNA => siroheme (M00846)
- dTDP-L-Rha biosynthesis, Glc-1P => dTDP-L-Rha (M00793)
- Lipoic acid biosynthesis, plants and bacteria, octanoyl-ACP => dihydrolipoyl-E2/H (M00881)
- Molybdenum cofactor biosynthesis, GTP => molybdenum cofactor (M00880)
- Pyrimidine deoxyribonucleotide biosynthesis, UDP => dTTP (M00938)
- Proline degradation, proline => glutamate (M00970)
- UDP-GlcNAc biosynthesis, prokaryotes, Fru-6P => UDP-GlcNAc (M00909)
- UDP-MurNAc biosynthesis, Fru-6P => UDP-MurNAc (M00995)
- PreQ1 biosynthesis, GTP => 7-Aminomethyl-7-deazaguanine (M00988)
- UDP-ManNAc3NAcA biosynthesis, UDP-GlcNAc => UDP-ManNAc3NAcA (M01035)
- UDP-MurNAc biosynthesis, anhMurNAc => UDP-MurNAc (M00996)
- Methylcitrate cycle (M00982)

## Related pathways
- Glycolysis / Gluconeogenesis; Citrate cycle (TCA cycle); Pentose phosphate pathway; Pentose and glucuronate interconversions; Fructose and mannose metabolism; Galactose metabolism; Ascorbate and aldarate metabolism; Fatty acid biosynthesis; Fatty acid degradation; Mycolic acid biosynthesis; Ubiquinone and other terpenoid-quinone biosynthesis; Oxidative phosphorylation; Arginine biosynthesis; Purine metabolism; Pyrimidine metabolism; Alanine, aspartate and glutamate metabolism; Glycine, serine and threonine metabolism; Monobactam biosynthesis; Cysteine and methionine metabolism; Valine, leucine and isoleucine degradation; Valine, leucine and isoleucine biosynthesis; Lysine biosynthesis; Lysine degradation; Arginine and proline metabolism; Carbapenem biosynthesis; Histidine metabolism; Tyrosine metabolism; Phenylalanine metabolism; Chlorocyclohexane and chlorobenzene degradation; Benzoate degradation; Fluorobenzoate degradation; Tryptophan metabolism; Phenylalanine, tyrosine and tryptophan biosynthesis; Novobiocin biosynthesis; beta-Alanine metabolism; Taurine and hypotaurine metabolism; Phosphonate and phosphinate metabolism; Selenocompound metabolism; Cyanoamino acid metabolism; D-Amino acid metabolism; Glutathione metabolism; Starch and sucrose metabolism; Amino sugar and nucleotide sugar metabolism; Streptomycin biosynthesis; Polyketide sugar unit biosynthesis; Acarbose and validamycin biosynthesis; Lipopolysaccharide biosynthesis; Biosynthesis of various nucleotide sugars; Exopolysaccharide biosynthesis; Peptidoglycan biosynthesis; Teichoic acid biosynthesis; Glycerolipid metabolism; Inositol phosphate metabolism; Glycerophospholipid metabolism; Sulfoquinovose metabolism; alpha-Linolenic acid metabolism; Pyruvate metabolism; Xylene degradation; Toluene degradation; Chloroalkane and chloroalkene degradation; Naphthalene degradation; Aminobenzoate degradation; Glyoxylate and dicarboxylate metabolism; Propanoate metabolism; Styrene degradation; Butanoate metabolism; C5-Branched dibasic acid metabolism; One carbon pool by folate; Methane metabolism; Carbon fixation by Calvin cycle; Other carbon fixation pathways; Thiamine metabolism; Riboflavin metabolism; Vitamin B6 metabolism; Nicotinate and nicotinamide metabolism; Pantothenate and CoA biosynthesis; Biotin metabolism; Lipoic acid metabolism; Folate biosynthesis; Atrazine degradation; Porphyrin metabolism; Terpenoid backbone biosynthesis; Carotenoid biosynthesis; Pinene, camphor and geraniol degradation; Nitrogen metabolism; Sulfur metabolism; Caprolactam degradation; Biosynthesis of various siderophores; Steroid degradation; Biosynthesis of various antibiotics; Biosynthesis of various plant secondary metabolites; Biosynthesis of unsaturated fatty acids
